One subsystem of Lactobacillus plantarum strain RI-048 (Tjmoutinho/Lactobacillus), a genome-scale metabolic model of Lactiplantibacillus plantarum: 8 reactions and 7 genes.
The model file names no subsystems; reactions are grouped by the subsystem or pathway that their identifiers have in BiGG, VMH, KEGG or MetaCyc, so a group may be only a fragment of its pathway.

1. ATP:thiamine diphosphotransferase, EC 2.7.6.2
   ATP + Thiamin ⇌ AMP + TPP + H+  (cytosol)
   Genes: 1590_._358_._peg_._2422

2. ATP:thiamin-phosphate phosphotransferase, EC 2.7.4.16
   ATP + H+ + Thiamine phosphate ⇌ ADP + TPP  (cytosol)
   Genes: 1590_._358_._peg_._1785

3. Thiamin hydrolase, EC 3.5.99.2
   H2O + Thiamin → H+ + Toxopyrimidine + 4-Methyl-5--2-hydroxyethyl-thiazole  (cytosol)
   Genes: 1590_._358_._peg_._1546

4. ATP:4-amino-5-hydroxymethyl-2-methylpyrimidine 5-phosphotransferase, EC 2.7.1.49
   ATP + Toxopyrimidine ⇌ ADP + H+ + 4-Amino-5-phosphomethyl-2-methylpyrimidine  (cytosol)
   Genes: 1590_._358_._peg_._2089

5. ATP:4-amino-2-methyl-5-phosphomethylpyrimidine phosphotransferase, EC 2.7.4.7
   ATP + H+ + 4-Amino-5-phosphomethyl-2-methylpyrimidine ⇌ ADP + 4-Amino-2-methyl-5-diphosphomethylpyrimidine  (cytosol)
   Genes: 1590_._358_._peg_._2089

6. 2-methyl-4-amino-5-hydroxymethylpyrimidine-diphosphate:4-methyl-5-(2-phosphoethyl)-thiazole 2-methyl-4-aminopyridine-5-methenyltransferase, EC 2.5.1.3
   4-Methyl-5--2-phosphoethyl-thiazole + 4-Amino-2-methyl-5-diphosphomethylpyrimidine ⇌ PPi + Thiamine phosphate  (cytosol)
   Genes: 1590_._358_._peg_._2088

7. ATP:4-methyl-5-(2-hydroxyethyl)-thiazole 2-phosphotransferase, EC 2.7.1.50
   ATP + 4-Methyl-5--2-hydroxyethyl-thiazole ⇌ ADP + H+ + 4-Methyl-5--2-phosphoethyl-thiazole  (cytosol)
   Genes: 1590_._358_._peg_._2090

8. 1-Deoxy-D-xylulose-5-phosphate pyruvate-lyase (carboxylating), EC 2.2.1.7
   Pyruvate + H+ + Glyceraldehyde3-phosphate → CO2 + 1-deoxy-D-xylulose5-phosphate  (cytosol)
   Genes: 1590_._358_._peg_._1974

Genes: 1590_._358_._peg_._2088, 1590_._358_._peg_._2089, 1590_._358_._peg_._2422, 1590_._358_._peg_._1546, 1590_._358_._peg_._1974, 1590_._358_._peg_._2090, 1590_._358_._peg_._1785

Subsystem: Thiamine metabolism